Lactobacillus curvatus strain RI-193 (Tjmoutinho/Lactobacillus): Pyruvate metabolism
Organism: Latilactobacillus curvatus
9 reactions and 10 genes.
The model file names no subsystems; reactions are grouped by the subsystem or pathway that their identifiers have in BiGG, VMH, KEGG or MetaCyc, so a group may be only a fragment of its pathway.

reaction | equation | compartment | EC | gene rule | PMID
(R)-Lactate:ferricytochrome-c 2-oxidoreductase | 2 Cytochrome c3+ + D-Lactate <=> Pyruvate + 2 H+ + 2 Cytochrome c2+ | cytosol | 1.1.2.4 | 28038__SBML_DOT#SBML_DOT__peg_._389 | -
Pyruvate:oxygen 2-oxidoreductase (phosphorylating) | O2 + Phosphate + Pyruvate + H+ => CO2 + H2O2 + Acetylphosphate | cytosol | 1.2.3.3 | 28038__SBML_DOT#SBML_DOT__peg_._1188 or 28038__SBML_DOT#SBML_DOT__peg_._1442 | -
(R)-Lactate:NAD+ oxidoreductase | NAD + D-Lactate <=> NADH + Pyruvate + H+ | cytosol | 1.1.1.28 | 28038__SBML_DOT#SBML_DOT__peg_._389 or 28038__SBML_DOT#SBML_DOT__peg_._389 | -
(S)-Lactate:ferricytochrome-c 2-oxidoreductase | 2 Cytochrome c3+ + L-Lactate <=> Pyruvate + 2 H+ + 2 Cytochrome c2+ | cytosol | 1.1.2.3 | 28038__SBML_DOT#SBML_DOT__peg_._1531 | -
ATP:pyruvate,phosphate phosphotransferase | ATP + Phosphate + Pyruvate <=> PPi + AMP + Phosphoenolpyruvate + 2 H+ | cytosol | 2.7.9.1 | 28038__SBML_DOT#SBML_DOT__peg_._1470 | -
Acetyl-CoA:formate C-acetyltransferase | Acetyl-CoA + Formate <=> CoA + Pyruvate | cytosol | 2.3.1.54 | 28038__SBML_DOT#SBML_DOT__peg_._801 or 28038__SBML_DOT#SBML_DOT__peg_._802 | -
oxaloacetate carboxy-lyase (pyruvate-forming) | Oxaloacetate + H+ => CO2 + Pyruvate | cytosol | 1.1.1.38, 1.1.1.40, 4.1.1.112 | 28038__SBML_DOT#SBML_DOT__peg_._1164 | -
(S)-malate:NAD+ oxidoreductase (decarboxylating) | NAD + L-Malate => NADH + CO2 + Pyruvate | cytosol | 1.1.1.38, 1.1.1.39 | 28038__SBML_DOT#SBML_DOT__peg_._1214 | -
(S)-lactate acetaldehyde-lyase (formate-forming) | L-Lactate <=> Formate + Acetaldehyde | cytosol | 4.1.2.36 | 28038__SBML_DOT#SBML_DOT__peg_._549 | -

Genes: 28038__SBML_DOT#SBML_DOT__peg_._1188, 28038__SBML_DOT#SBML_DOT__peg_._1442, 28038__SBML_DOT#SBML_DOT__peg_._389, 28038__SBML_DOT#SBML_DOT__peg_._1164, 28038__SBML_DOT#SBML_DOT__peg_._1531, 28038__SBML_DOT#SBML_DOT__peg_._1470, 28038__SBML_DOT#SBML_DOT__peg_._1214, 28038__SBML_DOT#SBML_DOT__peg_._549, 28038__SBML_DOT#SBML_DOT__peg_._801, 28038__SBML_DOT#SBML_DOT__peg_._802